# Metabolic pathways - Shewanella yunxiaonensis (part 6 of 8)
KEGG pathway syk01100
Organism: Shewanella yunxiaonensis (Prokaryotes > Bacteria > other Gammaproteobacteria > Shewanella)
Genes are placed on KEGG's reference pathway by orthology. The organism may not use every step.

Further reactions:
* 3-Oxopropanoate <=> Acetyl-CoA. 3-Oxopropanoate + CoA + NAD+ <=> Acetyl-CoA + CO2 + NADH + H+ (R00705, EC 1.2.1.18, 1.2.1.27). Catalysed by malonate-semialdehyde dehydrogenase (acetylating) / methylmalonate-semialdehyde dehydrogenase: KDN34_10755.
* 3-Oxopropanoate <=> Acetyl-CoA. 3-Oxopropanoate + CoA + NADP+ <=> Acetyl-CoA + CO2 + NADPH + H+ (R00706, EC 1.2.1.18). Catalysed by malonate-semialdehyde dehydrogenase (acetylating) / methylmalonate-semialdehyde dehydrogenase: KDN34_10755.
* O-Phospho-L-homoserine <=> L-Threonine. O-Phospho-L-homoserine + H2O <=> L-Threonine + Orthophosphate (R01466, EC 4.2.3.1). Catalysed by threonine synthase: thrC (KDN34_11795).
* Reduced FMN <=> FMN. Reduced FMN + NAD+ <=> FMN + NADH + H+ (R05705, EC 1.5.1.41). Catalysed by NAD(P)H-flavin reductase: fre (KDN34_15310).
* 5-Carboxymethyl-2-hydroxymuconate <=> 5-Carboxy-2-oxohept-3-enedioate (R04379, EC 5.3.3.10). Catalysed by 5-carboxymethyl-2-hydroxymuconate isomerase: KDN34_09930.
* D-Altronate <=> 2-Dehydro-3-deoxy-D-gluconate. D-Altronate <=> 2-Dehydro-3-deoxy-D-gluconate + H2O (R01540, EC 4.2.1.7). Catalysed by altronate dehydratase small subunit: KDN34_14930; altronate dehydratase large subunit: KDN34_14925.
* 1-Dephospho-KDO2-lipid A <=> 1-PEtN-KDO2-lipid A. Phosphatidylethanolamine + 1-Dephospho-KDO2-lipid A <=> Diacylglycerol + 1-PEtN-KDO2-lipid A (R12202, EC 2.7.8.43). Catalysed by lipid A ethanolaminephosphotransferase: KDN34_08650.
* L-Serine <=> Pyruvate. L-Serine <=> Pyruvate + Ammonia (R00220, EC 4.3.1.17, 4.3.1.19). Catalysed by L-serine dehydratase: KDN34_06320; threonine dehydratase: ilvA.
* 8-Amino-7-(carboxyamino)nonanoate <=> Dethiobiotin. 8-Amino-7-(carboxyamino)nonanoate + ATP <=> Dethiobiotin + ADP + Orthophosphate (R12934, EC 6.3.3.3). Catalysed by dethiobiotin synthetase: bioD.
* 1D-myo-Inositol 3-phosphate <=> myo-Inositol. 1D-myo-Inositol 3-phosphate + H2O <=> myo-Inositol + Orthophosphate (R01187, EC 3.1.3.25). Catalysed by myo-inositol-1(or 4)-monophosphatase: suhB (KDN34_06170).
* L-Arginine <=> Agmatine. L-Arginine <=> Agmatine + CO2 (R00566, EC 4.1.1.19). Catalysed by arginine decarboxylase: speA (KDN34_07930).
* (S)-Malate <=> Pyruvate + CO2. (S)-Malate + NADP+ <=> Pyruvate + CO2 + NADPH + H+ (R00216, EC 1.1.1.40). Catalysed by malate dehydrogenase (oxaloacetate-decarboxylating)(NADP+): KDN34_15610.
* sn-Glycerol 3-phosphate <=> 1-Acyl-sn-glycerol 3-phosphate. sn-Glycerol 3-phosphate + Acyl-CoA <=> 1-Acyl-sn-glycerol 3-phosphate + CoA (R00851, EC 2.3.1.15). Catalysed by glycerol-3-phosphate O-acyltransferase: plsB (KDN34_00320).
* 1-Acyl-sn-glycerol 3-phosphate <=> Phosphatidate. Phosphatidate + CoA <=> 1-Acyl-sn-glycerol 3-phosphate + Acyl-CoA (R02241, EC 2.3.1.51). Catalysed by 1-acyl-sn-glycerol-3-phosphate acyltransferase: KDN34_02140.
* (S)-1-Pyrroline-5-carboxylate <=> L-Proline. L-Proline + NAD+ <=> (S)-1-Pyrroline-5-carboxylate + NADH + H+ (R01248, EC 1.5.1.2). Catalysed by pyrroline-5-carboxylate reductase: KDN34_04305.
* 3-(Methylthio)propanoyl-CoA <=> 3-(Methylthio)acryloyl-CoA. 3-(Methylthio)propanoyl-CoA + Acceptor <=> 3-(Methylthio)acryloyl-CoA + Reduced acceptor (R11130, EC 1.3.99.41). Catalysed by 3-(methylsulfanyl)propanoyl-CoA dehydrogenase: KDN34_08610.
* Succinate semialdehyde <=> Succinate. Succinate semialdehyde + NAD+ + H2O <=> Succinate + NADH + H+ (R00713, EC 1.2.1.16). Catalysed by succinate-semialdehyde dehydrogenase / glutarate-semialdehyde dehydrogenase: KDN34_07565, gabD.
* Succinate semialdehyde <=> Succinate. Succinate semialdehyde + NADP+ + H2O <=> Succinate + NADPH + H+ (R00714, EC 1.2.1.16, 1.2.1.79). Catalysed by succinate-semialdehyde dehydrogenase / glutarate-semialdehyde dehydrogenase: KDN34_07565, gabD.
* Prephenate <=> L-Arogenate. Oxaloacetate + L-Arogenate <=> L-Aspartate + Prephenate (R01731, EC 2.6.1.57). Catalysed by aromatic-amino-acid transaminase: KDN34_08810.
* alpha-D-Glucose 6-phosphate <=> D-Glucose 1-phosphate. D-Glucose 1-phosphate <=> alpha-D-Glucose 6-phosphate (R00959, EC 5.4.2.2). Catalysed by phosphoglucomutase: pgm.
* Benzyl alcohol <=> Benzaldehyde. Benzyl alcohol + NAD+ <=> Benzaldehyde + NADH + H+ (R01763, EC 1.1.1.90). Catalysed by aryl-alcohol dehydrogenase: KDN34_15260.
* L-Ornithine <=> D-Ornithine (R00672, EC 5.1.1.10). Catalysed by amino-acid racemase: KDN34_07250.
* L-Arogenate <=> L-Phenylalanine. L-Arogenate <=> L-Phenylalanine + H2O + CO2 (R00691, EC 4.2.1.51). Catalysed by chorismate mutase / prephenate dehydratase: pheA.
* L-Ornithine <=> Putrescine. L-Ornithine <=> Putrescine + CO2 (R00670, EC 4.1.1.17). Catalysed by ornithine decarboxylase: KDN34_01490.
* Hexadecanoic acid <=> Palmitoyl-CoA. ATP + Hexadecanoic acid + CoA <=> AMP + Palmitoyl-CoA + Diphosphate (R01280, EC 6.2.1.3). Catalysed by long-chain-fatty-acid---CoA ligase: fadD (KDN34_09590), KDN34_16230, KDN34_17050.
* D-Ribose 5-phosphate <=> 5-Phospho-alpha-D-ribose 1-diphosphate. ATP + D-Ribose 5-phosphate <=> AMP + 5-Phospho-alpha-D-ribose 1-diphosphate (R01049, EC 2.7.6.1). Catalysed by ribose-phosphate pyrophosphokinase: KDN34_12455.
* 2-Oxoadipate <=> Glutaryl-CoA. 2-Oxoadipate + CoA + NAD+ <=> Glutaryl-CoA + CO2 + NADH + H+ (R01933, EC 1.2.1.-). Catalysed by dihydrolipoyl dehydrogenase: lpdA; 2-oxoglutarate dehydrogenase E2 component (dihydrolipoamide succinyltransferase): odhB.
* Malonyl-[acyl-carrier protein] + Hexadecanoyl-[acp] <=> 3-Oxostearoyl-[acp]. Hexadecanoyl-[acp] + Malonyl-[acyl-carrier protein] <=> 3-Oxostearoyl-[acp] + Acyl-carrier protein + CO2 (R07762, EC 2.3.1.179, 2.3.1.41). Catalysed by 3-oxoacyl-[acyl-carrier-protein] synthase I: fabB, KDN34_16315; 3-oxoacyl-[acyl-carrier-protein] synthase II: fabF, KDN34_16330.
* 3-Oxostearoyl-[acp] <=> (3R)-3-Hydroxyoctadecanoyl-[acyl-carrier protein]. 3-Oxostearoyl-[acp] + NADPH + H+ <=> (3R)-3-Hydroxyoctadecanoyl-[acyl-carrier protein] + NADP+ (R07763, EC 1.1.1.100). Catalysed by 3-oxoacyl-[acyl-carrier protein] reductase: fabG, KDN34_10730, KDN34_14675, KDN34_16325.
* (3R)-3-Hydroxyoctadecanoyl-[acyl-carrier protein] <=> (2E)-Octadecenoyl-[acp]. (3R)-3-Hydroxyoctadecanoyl-[acyl-carrier protein] <=> (2E)-Octadecenoyl-[acp] + H2O (R07764, EC 2.3.1.-, 4.2.1.-). Catalysed by 3-hydroxyacyl-[acyl-carrier-protein] dehydratase: fabZ.
* Retinol <=> Retinal. Retinol + NAD+ <=> Retinal + NADH + H+ (R02124, EC 1.1.1.1). Catalysed by S-(hydroxymethyl)glutathione dehydrogenase / alcohol dehydrogenase: KDN34_07975.
* CoA <=> Acyl-carrier protein. CoA + Apo-[acyl-carrier protein] <=> Adenosine 3',5'-bisphosphate + Acyl-carrier protein (R01625, EC 2.7.8.7, 2.7.8.-). Catalysed by holo-[acyl-carrier protein] synthase: KDN34_11905; 4'-phosphopantetheinyl transferase: KDN34_11710.
* Acyl-carrier protein <=> Pantetheine 4'-phosphate. Acyl-carrier protein + H2O <=> Pantetheine 4'-phosphate + Apo-[acyl-carrier protein] (R01623, EC 3.1.4.14). Catalysed by acyl carrier protein phosphodiesterase: KDN34_06080.
* Pantetheine 4'-phosphate <=> Dephospho-CoA. Dephospho-CoA + H2O <=> Pantetheine 4'-phosphate + AMP (R03036, EC 3.6.1.9). Catalysed by nucleoside triphosphate diphosphatase: mazG (KDN34_11370).
* Acetoacetyl-CoA <=> Acetoacetate. Succinyl-CoA + Acetoacetate <=> Succinate + Acetoacetyl-CoA (R00410, EC 2.8.3.5). Catalysed by 3-oxoacid CoA-transferase subunit A: KDN34_04935; 3-oxoacid CoA-transferase subunit B: KDN34_04930.
* (S)-3-Hydroxybutanoyl-CoA <=> (R)-3-Hydroxybutanoyl-CoA (R03276, EC 5.1.2.3). Catalysed by 3-hydroxyacyl-CoA dehydrogenase / enoyl-CoA hydratase / 3-hydroxybutyryl-CoA epimerase: fadJ; 3-hydroxyacyl-CoA dehydrogenase / enoyl-CoA hydratase / 3-hydroxybutyryl-CoA epimerase / enoyl-CoA isomerase: fadB.
* Crotonoyl-CoA <=> Butanoyl-CoA. Butanoyl-CoA + NAD+ <=> Crotonoyl-CoA + NADH + H+ (R01171, EC 1.3.1.44). Catalysed by enoyl-[acyl-carrier protein] reductase / trans-2-enoyl-CoA reductase (NAD+): KDN34_10550.
* Propanoyl-CoA <=> Propanoyl phosphate. Propanoyl-CoA + Orthophosphate <=> Propanoyl phosphate + CoA (R00921, EC 2.3.1.8). Catalysed by phosphate acetyltransferase: pta.
* Propanoyl-CoA <=> 2-Methylacetoacetyl-CoA. Propanoyl-CoA + Acetyl-CoA <=> CoA + 2-Methylacetoacetyl-CoA (R00927, EC 2.3.1.16). Catalysed by acetyl-CoA acyltransferase: fadA, fadI.
* Propanoyl-CoA <=> Enzyme N6-(S-propyldihydrolipoyl)lysine. Propanoyl-CoA + Enzyme N6-(dihydrolipoyl)lysine <=> CoA + Enzyme N6-(S-propyldihydrolipoyl)lysine (R10998, EC 2.3.1.168). Catalysed by 2-oxoisovalerate dehydrogenase E2 component (dihydrolipoyl transacylase): KDN34_08830.
* Succinate <=> Fumarate. Succinate + 2 Ferricytochrome c <=> Fumarate + 2 Ferrocytochrome c (R13137, EC 1.3.2.4). Catalysed by fumarate reductase (cytochrome): KDN34_13800.
* L-Glutamate <=> L-Glutamine. L-Glutamine + H2O <=> L-Glutamate + Ammonia (R00256, EC 6.3.5.5). Catalysed by carbamoyl-phosphate synthase large subunit: carB; carbamoyl-phosphate synthase small subunit: carA.
* L-Glutamate <=> D-Glutamate (R00260, EC 5.1.1.3). Catalysed by glutamate racemase: KDN34_00795.
* 2-Oxoglutarate <=> L-Glutamate. 2 L-Glutamate + NADP+ <=> L-Glutamine + 2-Oxoglutarate + NADPH + H+ (R00114, EC 1.4.1.13). Catalysed by glutamate synthase (NADPH) large chain: gltB; glutamate synthase (NADPH) small chain: KDN34_12050.
* L-Glutamate <=> (S)-1-Pyrroline-5-carboxylate. (S)-1-Pyrroline-5-carboxylate + NAD+ + 2 H2O <=> L-Glutamate + NADH + H+ (R00707, EC 1.2.1.88). Catalysed by RHH-type transcriptional regulator, proline utilization regulon repressor / proline dehydrogenase / delta 1-pyrroline-5-carboxylate dehydrogenase: putA.
* 2-Oxoglutarate <=> L-Glutamate. L-Glutamate + NAD+ + H2O <=> 2-Oxoglutarate + Ammonia + NADH + H+ (R00243, EC 1.4.1.2). Catalysed by glutamate dehydrogenase: KDN34_09675.
* (4R)-4-Hydroxy-2-oxoglutarate <=> L-erythro-4-Hydroxyglutamate. L-erythro-4-Hydroxyglutamate + 2-Oxoglutarate <=> (4R)-4-Hydroxy-2-oxoglutarate + L-Glutamate (R05052, EC 2.6.1.1). Catalysed by aspartate aminotransferase: KDN34_08960.
* L-erythro-4-Hydroxyglutamate <=> L-1-Pyrroline-3-hydroxy-5-carboxylate. L-1-Pyrroline-3-hydroxy-5-carboxylate + NAD+ + 2 H2O <=> L-erythro-4-Hydroxyglutamate + NADH + H+ (R04444, EC 1.2.1.88). Catalysed by RHH-type transcriptional regulator, proline utilization regulon repressor / proline dehydrogenase / delta 1-pyrroline-5-carboxylate dehydrogenase: putA.
* L-erythro-4-Hydroxyglutamate <=> L-1-Pyrroline-3-hydroxy-5-carboxylate. L-1-Pyrroline-3-hydroxy-5-carboxylate + NADP+ + 2 H2O <=> L-erythro-4-Hydroxyglutamate + NADPH + H+ (R04445, EC 1.2.1.88). Catalysed by RHH-type transcriptional regulator, proline utilization regulon repressor / proline dehydrogenase / delta 1-pyrroline-5-carboxylate dehydrogenase: putA.
* L-erythro-4-Hydroxyglutamate <=> L-4-Hydroxyglutamate semialdehyde. L-erythro-4-Hydroxyglutamate + NADH + H+ <=> L-4-Hydroxyglutamate semialdehyde + NAD+ + H2O (R05051, EC 1.2.1.88). Catalysed by RHH-type transcriptional regulator, proline utilization regulon repressor / proline dehydrogenase / delta 1-pyrroline-5-carboxylate dehydrogenase: putA.
* L-Serine + Glyoxylate <=> Glycine + Hydroxypyruvate. L-Serine + Pyruvate <=> Hydroxypyruvate + L-Alanine (R00585, EC 2.6.1.51). Catalysed by alanine-glyoxylate transaminase / serine-glyoxylate transaminase / serine-pyruvate transaminase: KDN34_01550.
* Glycine <=> L-2-Amino-3-oxobutanoic acid. Acetyl-CoA + Glycine <=> CoA + L-2-Amino-3-oxobutanoic acid (R00371, EC 2.3.1.29). Catalysed by glycine C-acetyltransferase: KDN34_17145.
* Glycine <=> L-Threonine. L-Threonine <=> Glycine + Acetaldehyde (R00751, EC 4.1.2.48). Catalysed by threonine aldolase: ltaE (KDN34_04375).
* L-Threonine <=> L-2-Amino-3-oxobutanoic acid. L-Threonine + NAD+ <=> L-2-Amino-3-oxobutanoic acid + NADH + H+ (R01465, EC 1.1.1.103). Catalysed by threonine 3-dehydrogenase: tdh (KDN34_17150).
* Ammonia <=> Hydroxylamine. Ammonia + NAD+ + H2O <=> Hydroxylamine + NADH + H+ (R00143, EC 1.7.99.1). Catalysed by hydroxylamine reductase: hcp (KDN34_11850).
* alpha-Aminopropiononitrile <=> Alanine. alpha-Aminopropiononitrile + 2 H2O <=> Alanine + Ammonia (R03542, EC 3.5.5.1). Catalysed by nitrilase: KDN34_13365.
* gamma-Amino-gamma-cyanobutanoate <=> Glutamate. gamma-Amino-gamma-cyanobutanoate + 2 H2O <=> Glutamate + Ammonia (R01887, EC 3.5.5.1). Catalysed by nitrilase: KDN34_13365.
* Acetate <=> Acetyl adenylate. ATP + Acetate <=> Diphosphate + Acetyl adenylate (R00316, EC 6.2.1.1). Catalysed by acetyl-CoA synthetase: acs.
* Acetyl adenylate <=> Acetyl-CoA. Acetyl adenylate + CoA <=> AMP + Acetyl-CoA (R00236, EC 6.2.1.1). Catalysed by acetyl-CoA synthetase: acs.
* Acetaldehyde <=> Acetate. Acetaldehyde + NADP+ + H2O <=> Acetate + NADPH + H+ (R00711, EC 1.2.1.-). Catalysed by aldehyde dehydrogenase: KDN34_04635.
* Acetyl phosphate <=> Acetate. Acetyl phosphate + H2O <=> Acetate + Orthophosphate (R00317, EC 3.6.1.7). Catalysed by acylphosphatase: KDN34_06335.
* Pyruvate <=> Acetyl-CoA. Pyruvate + CoA + NAD+ <=> Acetyl-CoA + CO2 + NADH + H+ (R00209, EC 1.2.1.104). Catalysed by pyruvate dehydrogenase E1 component: aceE (KDN34_01390); dihydrolipoyl dehydrogenase: lpdA; pyruvate dehydrogenase E2 component (dihydrolipoyllysine-residue acetyltransferase): aceF (KDN34_01395).
* Pyruvate <=> Acetyl-CoA. Acetyl-CoA + Formate <=> CoA + Pyruvate (R00212, EC 2.3.1.54). Catalysed by formate C-acetyltransferase: pflB (KDN34_07065).
* Pyruvate <=> (R)-Lactate. (R)-Lactate + Acceptor <=> Pyruvate + Reduced acceptor (R00297, EC 1.1.99.6). Catalysed by D-lactate dehydrogenase: KDN34_04740.
* Pyruvate <=> (S)-Lactate. (S)-Lactate + NAD+ <=> Pyruvate + NADH + H+ (R00703, EC 1.1.1.27). Catalysed by L-lactate dehydrogenase: KDN34_03925.
* Pyruvate <=> (R)-Lactate. (R)-Lactate + NAD+ <=> Pyruvate + NADH + H+ (R00704, EC 1.1.1.28). Catalysed by D-lactate dehydrogenase: KDN34_13795.
* Pyruvate <=> L-Cysteine. L-Cysteine + H2O <=> Hydrogen sulfide + Pyruvate + Ammonia (R00782, EC 4.4.1.13). Catalysed by cysteine-S-conjugate beta-lyase: KDN34_10155; cysteine-S-conjugate beta-lyase: KDN34_10080.
* L-Cystine <=> Thiocysteine. L-Cystine + H2O <=> Pyruvate + Ammonia + Thiocysteine (R02408, EC 4.4.1.13). Catalysed by cysteine-S-conjugate beta-lyase: KDN34_10155; cysteine-S-conjugate beta-lyase: KDN34_10080.
* L-Cysteate <=> 3-Sulfopyruvate. L-Cysteate + 2-Oxoglutarate <=> 3-Sulfopyruvate + L-Glutamate (R02433, EC 2.6.1.1). Catalysed by aspartate aminotransferase: KDN34_08960.
* L-Cysteate <=> Pyruvate. L-Cysteate + H2O <=> Pyruvate + HSO3- + Ammonia (R07634, EC 4.4.1.25). Catalysed by L-cysteate sulfo-lyase: KDN34_08480.
* D-Alanine <=> D-Alanyl-D-alanine. ATP + 2 D-Alanine <=> ADP + Orthophosphate + D-Alanyl-D-alanine (R01150, EC 6.3.2.4). Catalysed by D-alanine-D-alanine ligase: KDN34_08290.
* L-Cysteine <=> D-Cysteine (R00903, EC 5.1.1.10). Catalysed by amino-acid racemase: KDN34_07250.
* Pyruvate <=> Acetate. Pyruvate + Ubiquinone + H2O <=> Acetate + Ubiquinol + CO2 (R03145, EC 1.2.5.1). Catalysed by pyruvate dehydrogenase (quinone): poxB (KDN34_14345).
* 3-Sulfinylpyruvate <=> 3-Sulfino-L-alanine. 3-Sulfino-L-alanine + 2-Oxoglutarate <=> 3-Sulfinylpyruvate + L-Glutamate (R02619, EC 2.6.1.1). Catalysed by aspartate aminotransferase: KDN34_08960.
* L-Cysteine + [Enzyme]-cysteine <=> [Enzyme]-S-sulfanylcysteine. [Enzyme]-cysteine + L-Cysteine <=> [Enzyme]-S-sulfanylcysteine + L-Alanine (R07460, EC 2.8.1.7). Catalysed by cysteine desulfurase: KDN34_06190, nifS (KDN34_14210).
* Mercaptopyruvate <=> L-Cysteine. L-Cysteine + 2-Oxoglutarate <=> Mercaptopyruvate + Glutamate (R00896, EC 2.6.1.1). Catalysed by aspartate aminotransferase: KDN34_08960.
* Methylglyoxal <=> Hydroxyacetone. Methylglyoxal + NADPH + H+ <=> Hydroxyacetone + NADP+ (R02528, EC 1.1.1.-). Catalysed by NADP-dependent alcohol dehydrogenase: KDN34_16690.
* Phosphoenolpyruvate <=> Pyruvate. Nucleoside triphosphate + Pyruvate <=> NDP + Phosphoenolpyruvate (R02320, EC 2.7.1.40). Catalysed by pyruvate kinase: pyk.
* Oxaloacetate <=> L-Aspartate. L-Aspartate + H2O + Oxygen <=> Oxaloacetate + Ammonia + Hydrogen peroxide (R00357, EC 1.4.3.16). Catalysed by L-aspartate oxidase: nadB.
* Glyoxylate <=> Glycolate. Glycolate + NAD+ <=> Glyoxylate + NADH + H+ (R00717, EC 1.1.1.29). Catalysed by glycerate dehydrogenase: KDN34_03830.
* 2-Oxoglutarate <=> Succinyl-CoA. 2-Oxoglutarate + CoA + NAD+ <=> Succinyl-CoA + CO2 + NADH + H+ (R08549, EC 1.2.1.105). Catalysed by 2-oxoglutarate dehydrogenase E1 component: sucA; dihydrolipoyl dehydrogenase: lpdA; 2-oxoglutarate dehydrogenase E2 component (dihydrolipoamide succinyltransferase): odhB.
* L-Glutamine <=> D-Glutamine (R00579, EC 5.1.1.10). Catalysed by amino-acid racemase: KDN34_07250.
* 2-Methylprop-2-enoyl-CoA <=> (S)-3-Hydroxyisobutyryl-CoA. 2-Methylprop-2-enoyl-CoA + H2O <=> (S)-3-Hydroxyisobutyryl-CoA (R04224, EC 4.2.1.17). Catalysed by 3-hydroxyacyl-CoA dehydrogenase / enoyl-CoA hydratase / 3-hydroxybutyryl-CoA epimerase: fadJ; 3-hydroxyacyl-CoA dehydrogenase / enoyl-CoA hydratase / 3-hydroxybutyryl-CoA epimerase / enoyl-CoA isomerase: fadB.
* (S)-3-Hydroxyisobutyrate <=> (S)-Methylmalonate semialdehyde. (S)-3-Hydroxyisobutyrate + NAD+ <=> (S)-Methylmalonate semialdehyde + NADH + H+ (R05066, EC 1.1.1.31). Catalysed by 3-hydroxyisobutyrate dehydrogenase: mmsB (KDN34_10735).
* (S)-Methylmalonate semialdehyde <=> Propanoyl-CoA. (S)-Methylmalonate semialdehyde + CoA + NAD+ <=> Propanoyl-CoA + CO2 + NADH + H+ (R00935, EC 1.2.1.27). Catalysed by malonate-semialdehyde dehydrogenase (acetylating) / methylmalonate-semialdehyde dehydrogenase: KDN34_10755.
* 2-Methylpropanoyl-CoA <=> [Dihydrolipoyllysine-residue (2-methylpropanoyl)transferase] S-(2-methylpropanoyl)dihydrolipoyllysine. 2-Methylpropanoyl-CoA + Enzyme N6-(dihydrolipoyl)lysine <=> CoA + [Dihydrolipoyllysine-residue (2-methylpropanoyl)transferase] S-(2-methylpropanoyl)dihydrolipoyllysine (R02662, EC 2.3.1.168). Catalysed by 2-oxoisovalerate dehydrogenase E2 component (dihydrolipoyl transacylase): KDN34_08830.
* (9Z,12Z,15Z)-Octadecatrienoic acid <=> Phosphatidylcholine. Phosphatidylcholine + H2O <=> 1-Acyl-sn-glycero-3-phosphocholine + (9Z,12Z,15Z)-Octadecatrienoic acid (R07859, EC 3.1.1.4). Catalysed by phospholipase A1/A2: KDN34_03325.
* (9Z,12Z,15Z)-Octadecatrienoic acid <=> Phosphatidylcholine. Phosphatidylcholine + H2O <=> 2-Acyl-sn-glycero-3-phosphocholine + (9Z,12Z,15Z)-Octadecatrienoic acid (R07860, EC 3.1.1.32). Catalysed by phospholipase A1/A2: KDN34_03325.
* Itaconate <=> Itaconyl-CoA. ATP + Itaconate + CoA <=> ADP + Orthophosphate + Itaconyl-CoA (R02404, EC 6.2.1.5). Catalysed by succinyl-CoA synthetase alpha subunit: sucD; succinyl-CoA synthetase beta subunit: sucC.
* GTP <=> GMP. GTP + H2O <=> GMP + Diphosphate (R00426, EC 3.6.1.9). Catalysed by nucleoside triphosphate diphosphatase: mazG.
* GTP <=> Guanosine 3'-diphosphate 5'-triphosphate. ATP + GTP <=> AMP + Guanosine 3'-diphosphate 5'-triphosphate (R00429, EC 2.7.6.5). Catalysed by GTP pyrophosphokinase: relA (KDN34_11375); GTP diphosphokinase / guanosine-3',5'-bis(diphosphate) 3'-diphosphatase: spoT (KDN34_16215).
* Guanosine 3'-diphosphate 5'-triphosphate <=> Guanosine 3',5'-bis(diphosphate). Guanosine 3'-diphosphate 5'-triphosphate + H2O <=> Guanosine 3',5'-bis(diphosphate) + Orthophosphate (R03409, EC 3.6.1.11, 3.6.1.40). Catalysed by exopolyphosphatase / guanosine-5'-triphosphate,3'-diphosphate pyrophosphatase: KDN34_07290, KDN34_15760.
* Guanosine 3',5'-bis(diphosphate) <=> GDP. Guanosine 3',5'-bis(diphosphate) + H2O <=> GDP + Diphosphate (R00336, EC 3.1.7.2). Catalysed by GTP diphosphokinase / guanosine-3',5'-bis(diphosphate) 3'-diphosphatase: spoT.
* GDP <=> GTP. GTP + Pyruvate <=> GDP + Phosphoenolpyruvate (R00430, EC 2.7.1.40). Catalysed by pyruvate kinase: pyk.
* GTP <=> 3',5'-Cyclic GMP. GTP <=> 3',5'-Cyclic GMP + Diphosphate (R00434, EC 4.6.1.1). Catalysed by adenylate cyclase: KDN34_12020; adenylate cyclase, class 1: KDN34_01645.
* GMP <=> Guanosine. ATP + Guanosine <=> ADP + GMP (R01228, EC 2.7.1.73). Catalysed by inosine kinase: KDN34_06285.
* Guanine <=> GMP. GMP + Diphosphate <=> Guanine + 5-Phospho-alpha-D-ribose 1-diphosphate (R01229, EC 2.4.2.8). Catalysed by hypoxanthine phosphoribosyltransferase: hpt (KDN34_03495).
* Xanthine <=> Xanthosine 5'-phosphate. Xanthosine 5'-phosphate + Diphosphate <=> Xanthine + 5-Phospho-alpha-D-ribose 1-diphosphate (R02142, EC 2.4.2.8). Catalysed by hypoxanthine phosphoribosyltransferase: hpt.
* Xanthosine 5'-phosphate <=> Xanthosine. Xanthosine 5'-phosphate + H2O <=> Xanthosine + Orthophosphate (R02719, EC 3.1.3.5). Catalysed by 5'-nucleotidase: KDN34_10870; 5'-nucleotidase: KDN34_09910; 5'/3'-nucleotidase: surE.
* Xanthosine <=> Xanthine. Xanthosine + Orthophosphate <=> Xanthine + alpha-D-Ribose 1-phosphate (R02297, EC 2.4.2.1). Catalysed by purine-nucleoside phosphorylase: deoD; purine/pyrimidine-nucleoside phosphorylase: KDN34_02600.
* dGTP <=> dGMP. dGTP + H2O <=> dGMP + Diphosphate (R01855, EC 3.6.1.-). Catalysed by XTP/dITP diphosphohydrolase: rdgB (KDN34_04285).
* dGTP <=> Deoxyguanosine. dGTP + H2O <=> Deoxyguanosine + Triphosphate (R01856, EC 3.1.5.1). Catalysed by dGTPase: KDN34_08905, dgt (KDN34_09040).
* Deoxyguanosine <=> dGMP. dGMP + H2O <=> Deoxyguanosine + Orthophosphate (R01968, EC 3.1.3.5, 3.1.3.89). Catalysed by 5'-nucleotidase: KDN34_10870; 5'-nucleotidase: KDN34_09910; 5'/3'-nucleotidase: surE; 5'-deoxynucleotidase: yfbR (KDN34_08900).
* Deoxyguanosine <=> Guanine. Deoxyguanosine + Orthophosphate <=> Guanine + 2-Deoxy-D-ribose 1-phosphate (R01969, EC 2.4.2.1). Catalysed by purine-nucleoside phosphorylase: deoD.
* GTP <=> dGTP. GTP + Formate <=> dGTP + CO2 + H2O (R11633, EC 1.1.98.6). Catalysed by ribonucleoside-triphosphate reductase (formate): nrdD (KDN34_10335).
* Dihydrofolate <=> Folate. Dihydrofolate + NAD+ <=> Folate + NADH + H+ (R02235, EC 1.5.1.3). Catalysed by dihydrofolate reductase: KDN34_03765.
* Folate <=> Tetrahydrofolate. Tetrahydrofolate + 2 NAD+ <=> Folate + 2 NADH + 2 H+ (R00937, EC 1.5.1.3). Catalysed by dihydrofolate reductase: KDN34_03765.
* Tetrahydrofolate <=> 10-Formyltetrahydrofolate. 10-Formyltetrahydrofolate + H2O <=> Formate + Tetrahydrofolate (R00944, EC 3.5.1.10). Catalysed by formyltetrahydrofolate deformylase: purU (KDN34_11645).
* Folinic acid <=> 5,10-Methenyltetrahydrofolate. ATP + Folinic acid + H+ <=> ADP + Orthophosphate + 5,10-Methenyltetrahydrofolate (R02301, EC 6.3.3.2). Catalysed by 5-formyltetrahydrofolate cyclo-ligase: KDN34_13420.
* Tetrahydrofolate <=> 10-Formyltetrahydrofolate. L-Methionyl-tRNA + 10-Formyltetrahydrofolate <=> Tetrahydrofolate + N-Formylmethionyl-tRNA (R03940, EC 2.1.2.9). Catalysed by methionyl-tRNA formyltransferase: fmt (KDN34_00105).
* Tetrahydrofolate <=> 5,10-Methenyltetrahydrofolate. 5'-Phosphoribosylglycinamide + 5,10-Methenyltetrahydrofolate + H2O <=> 5'-Phosphoribosyl-N-formylglycinamide + Tetrahydrofolate (R04326, EC 2.1.2.2). Catalysed by phosphoribosylglycinamide formyltransferase 1: purN.
* Folate <=> Tetrahydrofolate. Tetrahydrofolate + 2 NADP+ <=> Folate + 2 NADPH + 2 H+ (R00940, EC 1.5.1.3). Catalysed by dihydrofolate reductase: KDN34_03765.
* Dihydrofolate <=> Folate. Dihydrofolate + NADP+ <=> Folate + NADPH + H+ (R02236, EC 1.5.1.3). Catalysed by dihydrofolate reductase: KDN34_03765.
* L-Methionine <=> Methanethiol. O-Acetyl-L-homoserine + Methanethiol <=> L-Methionine + Acetate (R00651, EC 2.5.1.49). Catalysed by O-acetylhomoserine (thiol)-lyase: KDN34_06695.
* Hydrogen sulfide <=> Thiosulfate. Thiosulfate + Menaquinol <=> Sulfite + Hydrogen sulfide + Menaquinone (R10149, EC 1.8.5.5). Catalysed by thiosulfate reductase / polysulfide reductase chain A: phsA (KDN34_15170).
* Thiosulfate <=> Sulfite. Thiosulfate + Cyanide ion <=> Sulfite + Thiocyanate (R01931, EC 2.8.1.1). Catalysed by thiosulfate sulfurtransferase: glpE (KDN34_17155); thiosulfate sulfurtransferase: KDN34_10300, KDN34_16335.
* P1,P4-Bis(5'-adenosyl)tetraphosphate <=> ADP. P1,P4-Bis(5'-adenosyl)tetraphosphate + H2O <=> 2 ADP (R00125, EC 3.6.1.41). Catalysed by bis(5'-nucleosyl)-tetraphosphatase (symmetrical): KDN34_03780.
* AMP <=> Adenine. AMP + H2O <=> Adenine + D-Ribose 5-phosphate (R00182, EC 3.2.2.4). Catalysed by pyrimidine/purine-5'-nucleotide nucleosidase: KDN34_11445.
* Adenosine <=> Adenine. Adenosine + Orthophosphate <=> Adenine + alpha-D-Ribose 1-phosphate (R01561, EC 2.4.2.1). Catalysed by purine-nucleoside phosphorylase: deoD; purine-nucleoside/S-methyl-5'-thioadenosine phosphorylase / adenosine deaminase: pgeF; purine/pyrimidine-nucleoside phosphorylase: KDN34_02600.
* AMP <=> Adenine. AMP + Diphosphate <=> Adenine + 5-Phospho-alpha-D-ribose 1-diphosphate (R00190, EC 2.4.2.7). Catalysed by adenine phosphoribosyltransferase: apt (KDN34_06245).
* ATP <=> AMP. ATP + H2O <=> AMP + Diphosphate (R00087, EC 3.6.1.9). Catalysed by nucleoside triphosphate diphosphatase: mazG.
* ATP <=> 3',5'-Cyclic AMP. ATP <=> 3',5'-Cyclic AMP + Diphosphate (R00089, EC 4.6.1.1). Catalysed by adenylate cyclase: KDN34_12020; adenylate cyclase, class 1: KDN34_01645.
* 3',5'-Cyclic AMP <=> AMP. 3',5'-Cyclic AMP + H2O <=> AMP (R00191, EC 3.1.4.53). Catalysed by 3',5'-cyclic-AMP phosphodiesterase: cpdA (KDN34_14580).
* dATP <=> dADP. dATP + Pyruvate <=> dADP + Phosphoenolpyruvate (R01138, EC 2.7.1.40). Catalysed by pyruvate kinase: pyk.
* dADP <=> dAMP. ATP + dAMP <=> ADP + dADP (R01547, EC 2.7.4.3). Catalysed by adenylate kinase: adk.
* dAMP <=> Deoxyadenosine. dAMP + H2O <=> Deoxyadenosine + Orthophosphate (R02088, EC 3.1.3.5, 3.1.3.89). Catalysed by 5'-nucleotidase: KDN34_10870; 5'-nucleotidase: KDN34_09910; 5'/3'-nucleotidase: surE; 5'-deoxynucleotidase: yfbR.
* Deoxyadenosine <=> Deoxyinosine. Deoxyadenosine + H2O <=> Deoxyinosine + Ammonia (R02556, EC 3.5.4.4). Catalysed by adenosine deaminase: add.
* Deoxyadenosine <=> Adenine. Deoxyadenosine + Orthophosphate <=> Adenine + 2-Deoxy-D-ribose 1-phosphate (R02557, EC 2.4.2.1). Catalysed by purine-nucleoside phosphorylase: deoD.
* ATP <=> dATP. ATP + Formate <=> dATP + CO2 + H2O (R11634, EC 1.1.98.6). Catalysed by ribonucleoside-triphosphate reductase (formate): nrdD.
* L-Methionine <=> L-Methionine S-oxide. L-Methionine + Thioredoxin disulfide + H2O <=> L-Methionine S-oxide + Thioredoxin (R02025, EC 1.8.4.14). Catalysed by L-methionine (R)-S-oxide reductase: KDN34_09720.
* Cob(I)yrinate a,c diamide <=> Adenosyl cobyrinate a,c diamide. Cob(I)yrinate a,c diamide + ATP <=> Adenosyl cobyrinate a,c diamide + Triphosphate (R05220, EC 2.5.1.17). Catalysed by cob(I)alamin adenosyltransferase: cobO.
* 1-(5'-Phosphoribosyl)-5-amino-4-imidazolecarboxamide <=> 5-Amino-4-imidazolecarboxyamide. 1-(5'-Phosphoribosyl)-5-amino-4-imidazolecarboxamide + Diphosphate <=> 5-Amino-4-imidazolecarboxyamide + 5-Phospho-alpha-D-ribose 1-diphosphate (R04378, EC 2.4.2.7). Catalysed by adenine phosphoribosyltransferase: apt.
* IMP <=> Inosine. ATP + Inosine <=> ADP + IMP (R01131, EC 2.7.1.73). Catalysed by inosine kinase: KDN34_06285.
* Hypoxanthine <=> Deoxyinosine. Deoxyinosine + Orthophosphate <=> Hypoxanthine + 2-Deoxy-D-ribose 1-phosphate (R02748, EC 2.4.2.1). Catalysed by purine-nucleoside phosphorylase: deoD.
* IMP <=> Hypoxanthine. IMP + Diphosphate <=> Hypoxanthine + 5-Phospho-alpha-D-ribose 1-diphosphate (R01132, EC 2.4.2.8). Catalysed by hypoxanthine phosphoribosyltransferase: hpt.
* Dimethylallyl diphosphate <=> tRNA containing 6-isopentenyladenosine. Dimethylallyl diphosphate + tRNA adenine <=> Diphosphate + tRNA containing 6-isopentenyladenosine (R01122, EC 2.5.1.75). Catalysed by tRNA dimethylallyltransferase: miaA (KDN34_14480).
